Sulfur metabolism - Streptomyces sp. BRB040
KEGG pathway stbr00920
Organism: Streptomyces sp. BRB040 (Prokaryotes > Bacteria > Actinomycetota > Streptomyces)
The steps and any description are KEGG's general ones. This genome's genes are matched to them by orthology.
Only part of this genome's gene assignments is listed here.
Class: Metabolism > Energy metabolism

Sulfur is an essential element for life and the metabolism of organic sulfur compounds plays an important role in the global sulfur cycle. Sulfur occurs in various oxidation states ranging from +6 in sulfate to -2 in sulfide (H2S). Sulfate reduction can occur in both an energy consuming assimilatory pathway and an energy producing dissimilatory pathway. The assimilatory pathway, which is found in a wide range of organisms, produces reduced sulfur compounds for the biosynthesis of S-containing amino acids and does not lead to direct excretion of sulfide. In the dissimilatory pathway, which is restricted to obligatory anaerobic bacterial and archaeal lineages, sulfate (or sulfur) is the terminal electron acceptor of the respiratory chain producing large quantities of inorganic sulfide. Both pathways start from the activation of sulfate by reaction with ATP to form adenylyl sulfate (APS). In the assimilatory pathway APS is converted to 3'-phosphoadenylyl sulfate (PAPS) and then reduced to sulfite, and sulfite is further reduced to sulfide by the assimilatory sulfite reductase. In the dissimilatory pathway APS is directly reduced to sulfite, and sulfite is further reduced to sulfide by the dissimilatory sulfite reductase. The capacity for oxidation of sulfur is quite widespread among bacteria and archaea, comprising phototrophs and chemolithoautotrophs. The SOX (sulfur-oxidation) system is a well-known sulfur oxidation pathway and is found in both photosynthetic and non-photosynthetic sulfur-oxidizing bacteria. Green sulfur bacteria and purple sulfur bacteria carry out anoxygenic photosynthesis with reduced sulfur compounds such as sulfide and elemental sulfur, as well as thiosulfate (in some species with the SOX system), as the electron donor for photoautotrophic growth. In some chemolithoautotrophic sulfur oxidizers (such as Thiobacillus denitrificans), it has been suggested that dissimilatory sulfur reduction enzymes operate in the reverse direction, forming a sulfur oxidation pathway from sulfite to APS and then to sulfate.

Assimilatory sulfate reduction, sulfate => H2S (module M00176, complete in this genome):
Step 1: Sulfate <=> Adenylyl sulfate. ATP + Sulfate <=> Diphosphate + Adenylyl sulfate (R00529, EC 2.7.7.4). Catalysed by sulfate adenylyltransferase subunit 2: cysD (ABDE16_07835), cysD (ABDE16_07850).
Step 2: Adenylyl sulfate => 3'-Phosphoadenylyl sulfate. ATP + Adenylyl sulfate <=> ADP + 3'-Phosphoadenylyl sulfate (R00509, EC 2.7.1.25). Catalysed by adenylylsulfate kinase: ABDE16_07825, ABDE16_10735.
Step 3: 3'-Phosphoadenylyl sulfate => Sulfite. Thioredoxin + 3'-Phosphoadenylyl sulfate <=> Thioredoxin disulfide + Sulfite + Adenosine 3',5'-bisphosphate (R02021, EC 1.8.4.8). Catalysed by phosphoadenosine phosphosulfate reductase: ABDE16_07820.
Step 4: Sulfite <=> Hydrogen sulfide. Reaction R00858 or R00859.

Other genes on the map:
* ABDE16_07865: aliphatic sulfonate ABC transporter substrate-binding protein [K15553]
* ABDE16_07875: aliphatic sulfonate ABC transporter substrate-binding protein [K15553]
* ABDE16_35880: ABC transporter substrate-binding protein [K15553]
* ABDE16_36225: aliphatic sulfonate ABC transporter substrate-binding protein [K15553]
* ABDE16_07900: ABC transporter permease [K15554]
* ABDE16_35875: ABC transporter permease [K15554]
* ABDE16_36215: ABC transporter permease [K15554]
* ABDE16_07885: ABC transporter ATP-binding protein [K15555; EC 7.6.2.14]
* ABDE16_35870: ABC transporter ATP-binding protein [K15555; EC 7.6.2.14]
* ABDE16_36220: ABC transporter ATP-binding protein [K15555; EC 7.6.2.14]

Modules complete in this genome:
* Assimilatory sulfate reduction, sulfate => H2S (M00176)
